Purine metabolism (De novo) in an organism or community that the file does not name
Subsystem of 262_or_mb1_mdr_rdr_dp_mb2_lib_bz_fix (JorgeAEP/JorgeEspejel_MasterThesis), a genome-scale metabolic model of an organism or community that the file does not name. It holds 3 reactions and 3 genes.
The model file names no subsystems; reactions are grouped by the subsystem or pathway that their identifiers have in BiGG, VMH, KEGG or MetaCyc, so a group may be only a fragment of its pathway.

reaction | equation | compartment | EC | gene rule | PMID
PPRGL: Phosphoribosylamine---glycine ligase | ATP + Glycine + 5-Phospho-beta-D-ribosylamine <=> ADP + N1-(5-Phospho-D-ribosyl)glycinamide + H+ + Phosphate | cytosol | 6.3.4.13 | HEJEAJ_02863 | -
PRFGCL: Phosphoribosylformylglycinamidine cyclo-ligase | ATP + 2-(Formamido)-N1-(5-phospho-D-ribosyl)acetamidine => ADP + 5-amino-1-(5-phospho-D-ribosyl)imidazole + H+ + Phosphate | cytosol | 6.3.3.1 | HEJEAJ_00559 | -
AIRC1: Phosphoribosylaminoimidazole carboxylase  ATP dependent | 5-amino-1-(5-phospho-D-ribosyl)imidazole + ATP + CO2 + H2O => 5-amino-1-(5-phospho-D-ribosyl)imidazole-4-carboxylate + ADP + 2 H+ + Phosphate | cytosol | - | HEJEAJ_00647 | -